Psychrobacter_sp_A36_bc80_testmultiplegenomes (TheMEMOLab/SalmonMicrobialGenomeAtlas_SMGA): Porphyrin and chlorophyll metabolism
Organism: an organism or community that the file does not name
21 reactions and 20 genes.
The model file names no subsystems; reactions are grouped by the subsystem or pathway that their identifiers have in BiGG, VMH, KEGG or MetaCyc, so a group may be only a fragment of its pathway.

reaction | equation | compartment | EC | gene rule | PMID
5 aminolevulinate hydro lyase adding 5 aminolevulinate and cyclizing porphobilinogen forming | 2 5-Amino-4-oxopentanoate => 2 H2O + H+ + Porphobilinogen | cytosol | 4.2.1.24 | Psychrobacter_sp._A36_bc80__testmultiplegenomes.RAST.CDS.3374 or Psychrobacter_sp._A36_bc80__testmultiplegenomes.RAST.CDS.3375 | -
porphobilinogen 4 2 carboxyethyl 3 carboxymethylpyrrol 2 ylmethyltransferase hydrolysing | H2O + 4 Porphobilinogen => 4 Ammonium + Hydroxymethylbilane | cytosol | 2.5.1.61, 4.3.1.8 | Psychrobacter_sp._A36_bc80__testmultiplegenomes.RAST.CDS.534 | -
Hydroxymethylbilane hydro lyasecyclizing | Hydroxymethylbilane <=> H2O + Uroporphyrinogen III | cytosol | 4.2.1.75 | Psychrobacter_sp._A36_bc80__testmultiplegenomes.RAST.CDS.533 | -
Uroporphyrinogen III carboxy lyase | 4 H+ + Uroporphyrinogen III => 4 CO2 + Coproporphyrinogen III | cytosol | 4.1.1.37 | Psychrobacter_sp._A36_bc80__testmultiplegenomes.RAST.CDS.1973 | -
Coproporphyrinogen oxygen oxidoreductasedecarboxylating | 2 H+ + O2 + Coproporphyrinogen III => 2 H2O + 2 CO2 + Protoporphyrinogen IX | cytosol | 1.3.3.3 | Psychrobacter_sp._A36_bc80__testmultiplegenomes.RAST.CDS.253 | -
coproporphyrinogen III S adenosyl L methionine oxidoreductasedecarboxylating | 2 S-Adenosyl-L-methionine + Coproporphyrinogen III => 2 CO2 + 2 L-Methionine + Protoporphyrinogen IX + 2 5'-Deoxyadenosine | cytosol | 1.3.98.3, 1.3.99.22 | Psychrobacter_sp._A36_bc80__testmultiplegenomes.RAST.CDS.741 or Psychrobacter_sp._A36_bc80__testmultiplegenomes.RAST.CDS.740 | -
ATP cobIalamin Co beta adenosyltransferase | ATP + Cob(I)alamin => Inorganic triphosphate + Adenosylcobalamin | cytosol | 2.5.1.17 | (Psychrobacter_sp._A36_bc80__testmultiplegenomes.RAST.CDS.2897 or Psychrobacter_sp._A36_bc80__testmultiplegenomes.RAST.CDS.2896) or Psychrobacter_sp._A36_bc80__testmultiplegenomes.RAST.CDS.2122 | -
S 4 Amino 5 oxopentanoate 4 5 aminomutase | 5-Amino-4-oxopentanoate <=> L-Glutamate 1-semialdehyde | cytosol | 5.4.3.8 | Psychrobacter_sp._A36_bc80__testmultiplegenomes.RAST.CDS.366 | -
S Adenosyl L methionine uroporphyrin III C methyltransferase | 2 H+ + Siroheme <=> Fe2+ + Sirohydrochlorin | cytosol | 4.99.1.4 | Psychrobacter_sp._A36_bc80__testmultiplegenomes.RAST.CDS.2661 or Psychrobacter_sp._A36_bc80__testmultiplegenomes.RAST.CDS.2659 or Psychrobacter_sp._A36_bc80__testmultiplegenomes.RAST.CDS.2660 | -
FeII oxygen oxidoreductase | 4 H+ + O2 + 4 Fe2+ => 2 H2O + 4 Iron (Fe3+) | cytosol | 1.16.3.1 | Psychrobacter_sp._A36_bc80__testmultiplegenomes.RAST.CDS.2640 or Psychrobacter_sp._A36_bc80__testmultiplegenomes.RAST.CDS.2641 | -
protoheme ferro lyase protoporphyrin forming | Fe2+ + Protoporphyrin <=> 2 H+ + Protoheme | cytosol | 4.99.1.1 | Psychrobacter_sp._A36_bc80__testmultiplegenomes.RAST.CDS.3927 or Psychrobacter_sp._A36_bc80__testmultiplegenomes.RAST.CDS.3928 | -
protoheme IX farnesyltransferase | H2O + Protoheme + Farnesyl diphosphate => H+ + Diphosphate + Heme O | cytosol | 2.5.1.- | Psychrobacter_sp._A36_bc80__testmultiplegenomes.RAST.CDS.3683 | -
S Adenosyl L methionine uroporphyrin III C methyltransferase | NAD+ + Dihydrosirohydrochlorin <=> 2 H+ + NADH + Sirohydrochlorin | cytosol | 1.3.1.76 | Psychrobacter_sp._A36_bc80__testmultiplegenomes.RAST.CDS.2659 or Psychrobacter_sp._A36_bc80__testmultiplegenomes.RAST.CDS.2661 or Psychrobacter_sp._A36_bc80__testmultiplegenomes.RAST.CDS.2660 | -
Nicotinate nucleotide dimethylbenzimidazole phospho D ribosyltransferase | Nicotinate D-ribonucleotide + 5,6-Dimethylbenzimidazole => H+ + Nicotinate + N1-(5-Phospho-alpha-D-ribosyl)-5,6-dimethylbenzimidazole | cytosol | 2.4.2.21 | unknown gene | -
R04594 | H2O + N1-(5-Phospho-alpha-D-ribosyl)-5,6-dimethylbenzimidazole => Phosphate + N1-(alpha-D-ribosyl)-5,6-dimethylbenzimidazole | cytosol | 3.1.3.73 | unknown gene | -
R05223 | N1-(alpha-D-ribosyl)-5,6-dimethylbenzimidazole + Adenosine-GDP-cobinamide => H+ + GMP + Adenosylcobalamin | cytosol | 2.7.8.26 | unknown gene | -
Uroporphyrinogen I carboxy lyase | 4 H+ + Uroporphyrinogen I(8-) => 4 CO2 + Coproporphyrinogen I | cytosol | 4.1.1.37 | Psychrobacter_sp._A36_bc80__testmultiplegenomes.RAST.CDS.1973 | -
ATP cobIyrinic acid a c diamide Cobeta adenosyltransferase | ATP + H+ + Cob(I)yrinate a,c diamide => Inorganic triphosphate + Adenosyl cobyrinate diamide | cytosol | 2.5.1.17 | (Psychrobacter_sp._A36_bc80__testmultiplegenomes.RAST.CDS.2897 or Psychrobacter_sp._A36_bc80__testmultiplegenomes.RAST.CDS.2896) or Psychrobacter_sp._A36_bc80__testmultiplegenomes.RAST.CDS.2122 | -
ATP cobinamide Cobeta adenosyltransferase | ATP + H+ + Cobinamide => Inorganic triphosphate + Adenosyl cobinamide | cytosol | 2.5.1.17 | (Psychrobacter_sp._A36_bc80__testmultiplegenomes.RAST.CDS.2897 or Psychrobacter_sp._A36_bc80__testmultiplegenomes.RAST.CDS.2896) or Psychrobacter_sp._A36_bc80__testmultiplegenomes.RAST.CDS.2122 | -
R05221 | ATP + Adenosyl cobinamide => H+ + ADP + Adenosyl cobinamide phosphate | cytosol | 2.7.1.156 | unknown gene | -
R05222 | GTP + Adenosyl cobinamide phosphate => H+ + Diphosphate + Adenosine-GDP-cobinamide | cytosol | 2.7.7.62 | unknown gene | -